modelSCE_SOD (edkerk/pcSecYeastSpecies): Reactions with no subsystem (part 117 of 128)
Organism: Saccharomyces cerevisiae S288C
21258 reactions and 874 genes.

- 4266 H2O + 2133 ATP + 2133 GTP + 42 Ala-tRNA(Ala) + 34 Arg-tRNA(Arg) + 105 Asn-tRNA(Asn) + 51 Asp-tRNA(Asp) + 7 Cys-tRNA(Cys) + 48 Gln-tRNA(Gln) + 77 Glu-tRNA(Glu) + 35 Gly-tRNA(Gly) + 24 His-tRNA(His) + 94 Ile-tRNA(Ile) + 134 Leu-tRNA(Leu) + 85 Lys-tRNA(Lys) + 24 Met-tRNA(Met) + 54 Phe-tRNA(Phe) + 33 Pro-tRNA(Pro) + 95 Ser-tRNA(Ser) + 52 Thr-tRNA(Thr) + 8 Trp-tRNA(Trp) + 27 Tyr-tRNA(Tyr) + 37 Val-tRNA(Val) -> 4266 H+ + 4266 phosphate + 2133 ADP + 2133 GDP + 42 tRNA(Ala) + 34 tRNA(Arg) + 105 tRNA(Asn) + 51 tRNA(Asp) + 7 tRNA(Cys) + 48 tRNA(Gln) + 77 tRNA(Glu) + 35 tRNA(Gly) + 24 tRNA(His) + 94 tRNA(Ile) + 134 tRNA(Leu) + 85 tRNA(Lys) + 24 tRNA(Met) + 54 tRNA(Phe) + 33 tRNA(Pro) + 95 tRNA(Ser) + 52 tRNA(Thr) + 8 tRNA(Trp) + 27 tRNA(Tyr) + 37 tRNA(Val) + YPR055W_peptide in the cytoplasm. r_YPR055W_peptide_translation, no gene assigned.
- 2170 H2O + 1085 ATP + 1085 GTP + 37 Ala-tRNA(Ala) + 16 Arg-tRNA(Arg) + 28 Asn-tRNA(Asn) + 22 Asp-tRNA(Asp) + 4 Cys-tRNA(Cys) + 40 Gln-tRNA(Gln) + 35 Glu-tRNA(Glu) + 47 Gly-tRNA(Gly) + 5 His-tRNA(His) + 35 Ile-tRNA(Ile) + 32 Leu-tRNA(Leu) + 46 Lys-tRNA(Lys) + 50 Met-tRNA(Met) + 23 Phe-tRNA(Phe) + 23 Pro-tRNA(Pro) + 33 Ser-tRNA(Ser) + 33 Thr-tRNA(Thr) + 5 Tyr-tRNA(Tyr) + 28 Val-tRNA(Val) -> 2170 H+ + 2170 phosphate + 1085 ADP + 1085 GDP + 37 tRNA(Ala) + 16 tRNA(Arg) + 28 tRNA(Asn) + 22 tRNA(Asp) + 4 tRNA(Cys) + 40 tRNA(Gln) + 35 tRNA(Glu) + 47 tRNA(Gly) + 5 tRNA(His) + 35 tRNA(Ile) + 32 tRNA(Leu) + 46 tRNA(Lys) + 50 tRNA(Met) + 23 tRNA(Phe) + 23 tRNA(Pro) + 33 tRNA(Ser) + 33 tRNA(Thr) + 5 tRNA(Tyr) + 28 tRNA(Val) + YPR088C_peptide in the cytoplasm. r_YPR088C_peptide_translation, no gene assigned.
- 1754 H2O + 877 ATP + 877 GTP + 36 Ala-tRNA(Ala) + 19 Arg-tRNA(Arg) + 18 Asn-tRNA(Asn) + 30 Asp-tRNA(Asp) + 2 Cys-tRNA(Cys) + 13 Gln-tRNA(Gln) + 40 Glu-tRNA(Glu) + 34 Gly-tRNA(Gly) + 3 His-tRNA(His) + 23 Ile-tRNA(Ile) + 41 Leu-tRNA(Leu) + 39 Lys-tRNA(Lys) + 10 Met-tRNA(Met) + 14 Phe-tRNA(Phe) + 18 Pro-tRNA(Pro) + 32 Ser-tRNA(Ser) + 29 Thr-tRNA(Thr) + 4 Trp-tRNA(Trp) + 12 Tyr-tRNA(Tyr) + 21 Val-tRNA(Val) -> 1754 H+ + 1754 phosphate + 877 ADP + 877 GDP + 36 tRNA(Ala) + 19 tRNA(Arg) + 18 tRNA(Asn) + 30 tRNA(Asp) + 2 tRNA(Cys) + 13 tRNA(Gln) + 40 tRNA(Glu) + 34 tRNA(Gly) + 3 tRNA(His) + 23 tRNA(Ile) + 41 tRNA(Leu) + 39 tRNA(Lys) + 10 tRNA(Met) + 14 tRNA(Phe) + 18 tRNA(Pro) + 32 tRNA(Ser) + 29 tRNA(Thr) + 4 tRNA(Trp) + 12 tRNA(Tyr) + 21 tRNA(Val) + YPR173C_peptide in the cytoplasm. r_YPR173C_peptide_translation, no gene assigned.
- 3078 H2O + 1539 ATP + 1539 GTP + 62 Ala-tRNA(Ala) + 30 Arg-tRNA(Arg) + 46 Asn-tRNA(Asn) + 46 Asp-tRNA(Asp) + 11 Cys-tRNA(Cys) + 37 Gln-tRNA(Gln) + 35 Glu-tRNA(Glu) + 38 Gly-tRNA(Gly) + 18 His-tRNA(His) + 44 Ile-tRNA(Ile) + 79 Leu-tRNA(Leu) + 31 Lys-tRNA(Lys) + 17 Met-tRNA(Met) + 39 Phe-tRNA(Phe) + 48 Pro-tRNA(Pro) + 62 Ser-tRNA(Ser) + 52 Thr-tRNA(Thr) + 6 Trp-tRNA(Trp) + 28 Tyr-tRNA(Tyr) + 40 Val-tRNA(Val) -> 3078 H+ + 3078 phosphate + 1539 ADP + 1539 GDP + 62 tRNA(Ala) + 30 tRNA(Arg) + 46 tRNA(Asn) + 46 tRNA(Asp) + 11 tRNA(Cys) + 37 tRNA(Gln) + 35 tRNA(Glu) + 38 tRNA(Gly) + 18 tRNA(His) + 44 tRNA(Ile) + 79 tRNA(Leu) + 31 tRNA(Lys) + 17 tRNA(Met) + 39 tRNA(Phe) + 48 tRNA(Pro) + 62 tRNA(Ser) + 52 tRNA(Thr) + 6 tRNA(Trp) + 28 tRNA(Tyr) + 40 tRNA(Val) + YPR181C_peptide in the cytoplasm. r_YPR181C_peptide_translation, no gene assigned.
- YBL004W_peptide -> YBL004W_folding in the cytoplasm. YBL004W folding into c, no gene assigned.
- YBL004W_folding -> YBL004W_misfolding in the cytoplasm. YBL004W Misfolding, no gene assigned.
- YBL004W_misfolding -> YBL004W_subunit in the cytoplasm. YBL004W Misfolding, no gene assigned.
- 3240 H2O + 3240 ATP + YBL004W_subunit -> 3240 H+ + 3240 phosphate + 173 L-glutamate + 53 L-methionine + 115 L-alanine + 84 L-glutamine + 3240 ADP + 139 L-aspartate + 71 L-glycine + 121 L-arginine + 138 L-asparagine + 232 L-serine + 19 L-cysteine + 55 L-histidine + 189 L-isoleucine + 70 L-proline + 137 L-threonine + 22 L-tryptophan + 92 L-tyrosine + 331 L-leucine + 179 L-lysine + 132 L-phenylalanine + 142 L-valine in the cytoplasm. r_YBL004W_subunit_degradation, no gene assigned.
- YBL027W_peptide -> YBL027W_folding in the cytoplasm. YBL027W folding into c, no gene assigned.
- YBL027W_folding -> YBL027W_misfolding in the cytoplasm. YBL027W Misfolding, no gene assigned.
- YBL027W_misfolding -> YBL027W_subunit in the cytoplasm. YBL027W Misfolding, no gene assigned.
- 245 H2O + 245 ATP + YBL027W_subunit -> 245 H+ + 245 phosphate + 12 L-glutamate + 2 L-methionine + 26 L-alanine + 7 L-glutamine + 245 ADP + 7 L-aspartate + 9 L-glycine + 28 L-arginine + 8 L-asparagine + 9 L-serine + 7 L-histidine + 7 L-isoleucine + 2 L-proline + 6 L-threonine + 2 L-tryptophan + 4 L-tyrosine + 16 L-leucine + 23 L-lysine + L-phenylalanine + 14 L-valine in the cytoplasm. r_YBL027W_subunit_degradation, no gene assigned.
- YBL041W_peptide -> YBL041W_folding in the cytoplasm. YBL041W folding into c, no gene assigned.
- YBL041W_folding -> YBL041W_misfolding in the cytoplasm. YBL041W Misfolding, no gene assigned.
- YBL041W_misfolding -> YBL041W_subunit in the cytoplasm. YBL041W Misfolding, no gene assigned.
- 313 H2O + 313 ATP + YBL041W_subunit -> 313 H+ + 313 phosphate + 15 L-glutamate + 4 L-methionine + 19 L-alanine + 6 L-glutamine + 313 ADP + 18 L-aspartate + 21 L-glycine + 11 L-arginine + 15 L-asparagine + 16 L-serine + 2 L-cysteine + 6 L-histidine + 16 L-isoleucine + 8 L-proline + 10 L-threonine + L-tryptophan + 13 L-tyrosine + 15 L-leucine + 17 L-lysine + 13 L-phenylalanine + 16 L-valine in the cytoplasm. r_YBL041W_subunit_degradation, no gene assigned.
- YBL072C_peptide -> YBL072C_folding in the cytoplasm. YBL072C folding into c, no gene assigned.
- YBL072C_folding -> YBL072C_misfolding in the cytoplasm. YBL072C Misfolding, no gene assigned.
- YBL072C_misfolding -> YBL072C_subunit in the cytoplasm. YBL072C Misfolding, no gene assigned.
- 260 H2O + 260 ATP + YBL072C_subunit -> 260 H+ + 260 phosphate + 14 L-glutamate + 2 L-methionine + 23 L-alanine + 7 L-glutamine + 260 ADP + 3 L-aspartate + 16 L-glycine + 22 L-arginine + 8 L-asparagine + 17 L-serine + 2 L-cysteine + 4 L-histidine + 11 L-isoleucine + 4 L-proline + 12 L-threonine + 3 L-tryptophan + 6 L-tyrosine + 10 L-leucine + 22 L-lysine + 7 L-phenylalanine + 8 L-valine in the cytoplasm. r_YBL072C_subunit_degradation, no gene assigned.
- YBL087C_peptide -> YBL087C_folding in the cytoplasm. YBL087C folding into c, no gene assigned.
- YBL087C_folding -> YBL087C_misfolding in the cytoplasm. YBL087C Misfolding, no gene assigned.
- YBL087C_misfolding -> YBL087C_subunit in the cytoplasm. YBL087C Misfolding, no gene assigned.
- 178 H2O + 178 ATP + YBL087C_subunit -> 178 H+ + 178 phosphate + 4 L-glutamate + 7 L-methionine + 15 L-alanine + 2 L-glutamine + 178 ADP + 5 L-aspartate + 17 L-glycine + 10 L-arginine + 8 L-asparagine + 10 L-serine + 2 L-cysteine + 7 L-isoleucine + 7 L-proline + 3 L-threonine + 2 L-tryptophan + 2 L-tyrosine + 9 L-leucine + 11 L-lysine + 3 L-phenylalanine + 14 L-valine in the cytoplasm. r_YBL087C_subunit_degradation, no gene assigned.
- YBL092W_peptide -> YBL092W_folding in the cytoplasm. YBL092W folding into c, no gene assigned.
- YBL092W_folding -> YBL092W_misfolding in the cytoplasm. YBL092W Misfolding, no gene assigned.
- YBL092W_misfolding -> YBL092W_subunit in the cytoplasm. YBL092W Misfolding, no gene assigned.
- 169 H2O + 169 ATP + YBL092W_subunit -> 169 H+ + 169 phosphate + 4 L-glutamate + 3 L-methionine + 12 L-alanine + 2 L-glutamine + 169 ADP + 3 L-aspartate + 7 L-glycine + 11 L-arginine + 7 L-asparagine + 8 L-serine + 8 L-histidine + 8 L-isoleucine + 5 L-proline + 8 L-threonine + L-tryptophan + 3 L-tyrosine + 9 L-leucine + 19 L-lysine + 4 L-phenylalanine + 9 L-valine in the cytoplasm. r_YBL092W_subunit_degradation, no gene assigned.
- YBR031W_peptide -> YBR031W_folding in the cytoplasm. YBR031W folding into c, no gene assigned.
- YBR031W_folding -> YBR031W_misfolding in the cytoplasm. YBR031W Misfolding, no gene assigned.
- YBR031W_misfolding -> YBR031W_subunit in the cytoplasm. YBR031W Misfolding, no gene assigned.
- 470 H2O + 470 ATP + YBR031W_subunit -> 470 H+ + 470 phosphate + 16 L-glutamate + 4 L-methionine + 45 L-alanine + 12 L-glutamine + 470 ADP + 7 L-aspartate + 28 L-glycine + 25 L-arginine + 16 L-asparagine + 25 L-serine + L-cysteine + 10 L-histidine + 15 L-isoleucine + 17 L-proline + 28 L-threonine + 6 L-tryptophan + 6 L-tyrosine + 28 L-leucine + 32 L-lysine + 8 L-phenylalanine + 34 L-valine in the cytoplasm. r_YBR031W_subunit_degradation, no gene assigned.
- YBR048W_peptide -> YBR048W_folding in the cytoplasm. YBR048W folding into c, no gene assigned.
- YBR048W_folding -> YBR048W_misfolding in the cytoplasm. YBR048W Misfolding, no gene assigned.
- YBR048W_misfolding -> YBR048W_subunit in the cytoplasm. YBR048W Misfolding, no gene assigned.
- 202 H2O + 202 ATP + YBR048W_subunit -> 202 H+ + 202 phosphate + 4 L-glutamate + 3 L-methionine + 10 L-alanine + 6 L-glutamine + 202 ADP + 2 L-aspartate + 9 L-glycine + 12 L-arginine + 7 L-asparagine + 9 L-serine + 2 L-cysteine + 5 L-histidine + 10 L-isoleucine + 8 L-proline + 13 L-threonine + L-tryptophan + 6 L-tyrosine + 5 L-leucine + 20 L-lysine + 8 L-phenylalanine + 17 L-valine in the cytoplasm. r_YBR048W_subunit_degradation, no gene assigned.
- YBR082C_peptide -> YBR082C_folding in the cytoplasm. YBR082C folding into c, no gene assigned.
- YBR082C_folding -> YBR082C_misfolding in the cytoplasm. YBR082C Misfolding, no gene assigned.
- YBR082C_misfolding -> YBR082C_subunit in the cytoplasm. YBR082C Misfolding, no gene assigned.
- 192 H2O + 192 ATP + YBR082C_subunit -> 192 H+ + 192 phosphate + 5 L-glutamate + 3 L-methionine + 12 L-alanine + 2 L-glutamine + 192 ADP + 12 L-aspartate + 6 L-glycine + 4 L-arginine + 5 L-asparagine + 14 L-serine + 3 L-cysteine + 4 L-histidine + 11 L-isoleucine + 15 L-proline + 9 L-threonine + 3 L-tryptophan + 7 L-tyrosine + 13 L-leucine + 11 L-lysine + 5 L-phenylalanine + 5 L-valine in the cytoplasm. r_YBR082C_subunit_degradation, no gene assigned.
- YBR084C_A_peptide -> YBR084C_A_folding in the cytoplasm. YBR084C_A folding into c, no gene assigned.
- YBR084C_A_folding -> YBR084C_A_misfolding in the cytoplasm. YBR084C_A Misfolding, no gene assigned.
- YBR084C_A_misfolding -> YBR084C_A_subunit in the cytoplasm. YBR084C_A Misfolding, no gene assigned.
- 245 H2O + 245 ATP + YBR084C_A_subunit -> 245 H+ + 245 phosphate + 12 L-glutamate + 2 L-methionine + 26 L-alanine + 7 L-glutamine + 245 ADP + 7 L-aspartate + 9 L-glycine + 28 L-arginine + 8 L-asparagine + 9 L-serine + 7 L-histidine + 7 L-isoleucine + 2 L-proline + 6 L-threonine + 2 L-tryptophan + 4 L-tyrosine + 16 L-leucine + 23 L-lysine + L-phenylalanine + 14 L-valine in the cytoplasm. r_YBR084C_A_subunit_degradation, no gene assigned.
- YBR181C_peptide -> YBR181C_folding in the cytoplasm. YBR181C folding into c, no gene assigned.
- YBR181C_folding -> YBR181C_misfolding in the cytoplasm. YBR181C Misfolding, no gene assigned.
- YBR181C_misfolding -> YBR181C_subunit in the cytoplasm. YBR181C Misfolding, no gene assigned.
- 306 H2O + 306 ATP + YBR181C_subunit -> 306 H+ + 306 phosphate + 17 L-glutamate + 3 L-methionine + 18 L-alanine + 12 L-glutamine + 306 ADP + 12 L-aspartate + 17 L-glycine + 28 L-arginine + 7 L-asparagine + 9 L-serine + L-cysteine + 2 L-histidine + 12 L-isoleucine + 9 L-proline + 10 L-threonine + 5 L-tyrosine + 20 L-leucine + 28 L-lysine + 9 L-phenylalanine + 18 L-valine in the cytoplasm. r_YBR181C_subunit_degradation, no gene assigned.
- YBR189W_peptide -> YBR189W_folding in the cytoplasm. YBR189W folding into c, no gene assigned.
- YBR189W_folding -> YBR189W_misfolding in the cytoplasm. YBR189W Misfolding, no gene assigned.
- YBR189W_misfolding -> YBR189W_subunit in the cytoplasm. YBR189W Misfolding, no gene assigned.
- 253 H2O + 253 ATP + YBR189W_subunit -> 253 H+ + 253 phosphate + 17 L-glutamate + 3 L-methionine + 20 L-alanine + 5 L-glutamine + 253 ADP + 10 L-aspartate + 10 L-glycine + 24 L-arginine + 4 L-asparagine + 12 L-serine + 4 L-histidine + 9 L-isoleucine + 9 L-proline + 7 L-threonine + 6 L-tyrosine + 20 L-leucine + 17 L-lysine + 7 L-phenylalanine + 12 L-valine in the cytoplasm. r_YBR189W_subunit_degradation, no gene assigned.
- YBR191W_peptide -> YBR191W_folding in the cytoplasm. YBR191W folding into c, no gene assigned.
- YBR191W_folding -> YBR191W_misfolding in the cytoplasm. YBR191W Misfolding, no gene assigned.
- YBR191W_misfolding -> YBR191W_subunit in the cytoplasm. YBR191W Misfolding, no gene assigned.
- 208 H2O + 208 ATP + YBR191W_subunit -> 208 H+ + 208 phosphate + 8 L-glutamate + 5 L-methionine + 11 L-alanine + 9 L-glutamine + 208 ADP + 3 L-aspartate + 12 L-glycine + 14 L-arginine + 7 L-asparagine + 9 L-serine + L-cysteine + 6 L-histidine + 8 L-isoleucine + 6 L-proline + 7 L-threonine + 8 L-tyrosine + 8 L-leucine + 17 L-lysine + 5 L-phenylalanine + 17 L-valine in the cytoplasm. r_YBR191W_subunit_degradation, no gene assigned.
- YBR267W_peptide -> YBR267W_folding in the cytoplasm. YBR267W folding into c, no gene assigned.
- YBR267W_folding -> YBR267W_misfolding in the cytoplasm. YBR267W Misfolding, no gene assigned.
- YBR267W_misfolding -> YBR267W_subunit in the cytoplasm. YBR267W Misfolding, no gene assigned.
- 510 H2O + 510 ATP + YBR267W_subunit -> 510 H+ + 510 phosphate + 46 L-glutamate + 10 L-methionine + 19 L-alanine + 23 L-glutamine + 510 ADP + 24 L-aspartate + 15 L-glycine + 23 L-arginine + 19 L-asparagine + 27 L-serine + 7 L-cysteine + 11 L-histidine + 13 L-isoleucine + 15 L-proline + 19 L-threonine + 3 L-tryptophan + 14 L-tyrosine + 35 L-leucine + 38 L-lysine + 14 L-phenylalanine + 19 L-valine in the cytoplasm. r_YBR267W_subunit_degradation, no gene assigned.
- YCR031C_peptide -> YCR031C_folding in the cytoplasm. YCR031C folding into c, no gene assigned.
- YCR031C_folding -> YCR031C_misfolding in the cytoplasm. YCR031C Misfolding, no gene assigned.
- YCR031C_misfolding -> YCR031C_subunit in the cytoplasm. YCR031C Misfolding, no gene assigned.
- 178 H2O + 178 ATP + YCR031C_subunit -> 178 H+ + 178 phosphate + 4 L-glutamate + 4 L-methionine + 17 L-alanine + 4 L-glutamine + 178 ADP + 8 L-aspartate + 15 L-glycine + 15 L-arginine + 3 L-asparagine + 9 L-serine + L-cysteine + 2 L-histidine + 6 L-isoleucine + 5 L-proline + 11 L-threonine + 2 L-tyrosine + 6 L-leucine + 9 L-lysine + 3 L-phenylalanine + 14 L-valine in the cytoplasm. r_YCR031C_subunit_degradation, no gene assigned.
- YDL007W_peptide -> YDL007W_folding in the cytoplasm. YDL007W folding into c, no gene assigned.
- YDL007W_folding -> YDL007W_misfolding in the cytoplasm. YDL007W Misfolding, no gene assigned.
- YDL007W_misfolding -> YDL007W_subunit in the cytoplasm. YDL007W Misfolding, no gene assigned.
- 568 H2O + 568 ATP + YDL007W_subunit -> 568 H+ + 568 phosphate + 42 L-glutamate + 15 L-methionine + 20 L-alanine + 17 L-glutamine + 568 ADP + 28 L-aspartate + 32 L-glycine + 20 L-arginine + 14 L-asparagine + 28 L-serine + 4 L-cysteine + 6 L-histidine + 31 L-isoleucine + 23 L-proline + 23 L-threonine + 10 L-tyrosine + 47 L-leucine + 44 L-lysine + 10 L-phenylalanine + 24 L-valine in the cytoplasm. r_YDL007W_subunit_degradation, no gene assigned.
- YDL061C_peptide -> YDL061C_folding in the cytoplasm. YDL061C folding into c, no gene assigned.
- YDL061C_folding -> YDL061C_misfolding in the cytoplasm. YDL061C Misfolding, no gene assigned.
- YDL061C_misfolding -> YDL061C_subunit in the cytoplasm. YDL061C Misfolding, no gene assigned.
- 72 H2O + 72 ATP + YDL061C_subunit -> 72 H+ + 72 phosphate + 2 L-glutamate + 2 L-methionine + 2 L-alanine + 2 L-glutamine + 72 ADP + 2 L-aspartate + 4 L-glycine + 8 L-arginine + 3 L-asparagine + 4 L-serine + 4 L-cysteine + 4 L-histidine + 2 L-isoleucine + L-proline + L-threonine + L-tryptophan + 2 L-tyrosine + 2 L-leucine + 4 L-lysine + 4 L-phenylalanine + 3 L-valine in the cytoplasm. r_YDL061C_subunit_degradation, no gene assigned.
- YDL075W_peptide -> YDL075W_folding in the cytoplasm. YDL075W folding into c, no gene assigned.
- YDL075W_folding -> YDL075W_misfolding in the cytoplasm. YDL075W Misfolding, no gene assigned.
- YDL075W_misfolding -> YDL075W_subunit in the cytoplasm. YDL075W Misfolding, no gene assigned.
- 146 H2O + 146 ATP + YDL075W_subunit -> 146 H+ + 146 phosphate + 10 L-glutamate + 3 L-methionine + 10 L-alanine + 2 L-glutamine + 146 ADP + 5 L-aspartate + 6 L-glycine + 11 L-arginine + 4 L-asparagine + 4 L-serine + 3 L-histidine + 4 L-isoleucine + 4 L-proline + 4 L-threonine + L-tryptophan + 3 L-tyrosine + 11 L-leucine + 13 L-lysine + 3 L-phenylalanine + 13 L-valine in the cytoplasm. r_YDL075W_subunit_degradation, no gene assigned.
- YDL081C_peptide -> YDL081C_folding in the cytoplasm. YDL081C folding into c, no gene assigned.
- YDL081C_folding -> YDL081C_misfolding in the cytoplasm. YDL081C Misfolding, no gene assigned.
- YDL081C_misfolding -> YDL081C_subunit in the cytoplasm. YDL081C Misfolding, no gene assigned.
- 137 H2O + 137 ATP + YDL081C_subunit -> 137 H+ + 137 phosphate + 15 L-glutamate + 3 L-methionine + 20 L-alanine + L-glutamine + 137 ADP + 8 L-aspartate + 10 L-glycine + 5 L-asparagine + 8 L-serine + 5 L-isoleucine + 2 L-proline + 3 L-threonine + L-tryptophan + L-tyrosine + 11 L-leucine + 5 L-lysine + 4 L-phenylalanine + 5 L-valine in the cytoplasm. r_YDL081C_subunit_degradation, no gene assigned.
- YDL082W_peptide -> YDL082W_folding in the cytoplasm. YDL082W folding into c, no gene assigned.
- YDL082W_folding -> YDL082W_misfolding in the cytoplasm. YDL082W Misfolding, no gene assigned.
- YDL082W_misfolding -> YDL082W_subunit in the cytoplasm. YDL082W Misfolding, no gene assigned.
- 258 H2O + 258 ATP + YDL082W_subunit -> 258 H+ + 258 phosphate + 14 L-glutamate + 2 L-methionine + 32 L-alanine + 9 L-glutamine + 258 ADP + 6 L-aspartate + 8 L-glycine + 26 L-arginine + 9 L-asparagine + 6 L-serine + 4 L-histidine + 10 L-isoleucine + 9 L-proline + 8 L-threonine + L-tryptophan + 3 L-tyrosine + 11 L-leucine + 20 L-lysine + 8 L-phenylalanine + 14 L-valine in the cytoplasm. r_YDL082W_subunit_degradation, no gene assigned.
- YDL083C_peptide -> YDL083C_folding in the cytoplasm. YDL083C folding into c, no gene assigned.
- YDL083C_folding -> YDL083C_misfolding in the cytoplasm. YDL083C Misfolding, no gene assigned.
- YDL083C_misfolding -> YDL083C_subunit in the cytoplasm. YDL083C Misfolding, no gene assigned.
- 185 H2O + 185 ATP + YDL083C_subunit -> 185 H+ + 185 phosphate + 6 L-glutamate + 2 L-methionine + 12 L-alanine + 6 L-glutamine + 185 ADP + 5 L-aspartate + 12 L-glycine + 10 L-arginine + 3 L-asparagine + 11 L-serine + 3 L-histidine + 8 L-isoleucine + 6 L-proline + 6 L-threonine + 6 L-tyrosine + 11 L-leucine + 17 L-lysine + 6 L-phenylalanine + 14 L-valine in the cytoplasm. r_YDL083C_subunit_degradation, no gene assigned.
- YDL097C_peptide -> YDL097C_folding in the cytoplasm. YDL097C folding into c, no gene assigned.
- YDL097C_folding -> YDL097C_misfolding in the cytoplasm. YDL097C Misfolding, no gene assigned.
- YDL097C_misfolding -> YDL097C_subunit in the cytoplasm. YDL097C Misfolding, no gene assigned.
- 564 H2O + 564 ATP + YDL097C_subunit -> 564 H+ + 564 phosphate + 35 L-glutamate + 11 L-methionine + 30 L-alanine + 21 L-glutamine + 564 ADP + 28 L-aspartate + 13 L-glycine + 13 L-arginine + 19 L-asparagine + 36 L-serine + 6 L-cysteine + 10 L-histidine + 21 L-isoleucine + 7 L-proline + 21 L-threonine + L-tryptophan + 23 L-tyrosine + 57 L-leucine + 43 L-lysine + 16 L-phenylalanine + 24 L-valine in the cytoplasm. r_YDL097C_subunit_degradation, no gene assigned.
- YDL130W_peptide -> YDL130W_folding in the cytoplasm. YDL130W folding into c, no gene assigned.
- YDL130W_folding -> YDL130W_misfolding in the cytoplasm. YDL130W Misfolding, no gene assigned.
- YDL130W_misfolding -> YDL130W_subunit in the cytoplasm. YDL130W Misfolding, no gene assigned.
- 137 H2O + 137 ATP + YDL130W_subunit -> 137 H+ + 137 phosphate + 11 L-glutamate + 3 L-methionine + 24 L-alanine + 137 ADP + 11 L-aspartate + 12 L-glycine + 4 L-asparagine + 7 L-serine + L-histidine + 6 L-isoleucine + L-proline + 3 L-threonine + L-tryptophan + L-tyrosine + 8 L-leucine + 5 L-lysine + 5 L-phenylalanine + 4 L-valine in the cytoplasm. r_YDL130W_subunit_degradation, no gene assigned.
- YDL133C_A_peptide -> YDL133C_A_folding in the cytoplasm. YDL133C_A folding into c, no gene assigned.
- YDL133C_A_folding -> YDL133C_A_misfolding in the cytoplasm. YDL133C_A Misfolding, no gene assigned.
- YDL133C_A_misfolding -> YDL133C_A_subunit in the cytoplasm. YDL133C_A Misfolding, no gene assigned.
- 32 H2O + 32 ATP + YDL133C_A_subunit -> 32 H+ + 32 phosphate + 2 L-methionine + 2 L-alanine + 32 ADP + 10 L-arginine + L-serine + L-threonine + L-tryptophan + L-leucine + 7 L-lysine + L-valine in the cytoplasm. r_YDL133C_A_subunit_degradation, no gene assigned.
- YDL136W_peptide -> YDL136W_folding in the cytoplasm. YDL136W folding into c, no gene assigned.
- YDL136W_folding -> YDL136W_misfolding in the cytoplasm. YDL136W Misfolding, no gene assigned.
- YDL136W_misfolding -> YDL136W_subunit in the cytoplasm. YDL136W Misfolding, no gene assigned.
- 156 H2O + 156 ATP + YDL136W_subunit -> 156 H+ + 156 phosphate + 8 L-glutamate + 2 L-methionine + 13 L-alanine + 11 L-glutamine + 156 ADP + 2 L-aspartate + 2 L-glycine + 11 L-arginine + L-asparagine + 6 L-serine + L-cysteine + 5 L-isoleucine + 4 L-proline + 6 L-threonine + 4 L-tyrosine + 13 L-leucine + 22 L-lysine + 2 L-phenylalanine + 8 L-valine in the cytoplasm. r_YDL136W_subunit_degradation, no gene assigned.
- YDL147W_peptide -> YDL147W_folding in the cytoplasm. YDL147W folding into c, no gene assigned.
- YDL147W_folding -> YDL147W_misfolding in the cytoplasm. YDL147W Misfolding, no gene assigned.
- YDL147W_misfolding -> YDL147W_subunit in the cytoplasm. YDL147W Misfolding, no gene assigned.
- 578 H2O + 578 ATP + YDL147W_subunit -> 578 H+ + 578 phosphate + 45 L-glutamate + 9 L-methionine + 20 L-alanine + 24 L-glutamine + 578 ADP + 25 L-aspartate + 10 L-glycine + 15 L-arginine + 24 L-asparagine + 33 L-serine + 2 L-cysteine + 11 L-histidine + 35 L-isoleucine + 9 L-proline + 19 L-threonine + 5 L-tryptophan + 18 L-tyrosine + 61 L-leucine + 46 L-lysine + 8 L-phenylalanine + 27 L-valine in the cytoplasm. r_YDL147W_subunit_degradation, no gene assigned.
- YDL184C_peptide -> YDL184C_folding in the cytoplasm. YDL184C folding into c, no gene assigned.
- YDL184C_folding -> YDL184C_misfolding in the cytoplasm. YDL184C Misfolding, no gene assigned.
- YDL184C_misfolding -> YDL184C_subunit in the cytoplasm. YDL184C Misfolding, no gene assigned.
- 32 H2O + 32 ATP + YDL184C_subunit -> 32 H+ + 32 phosphate + 2 L-methionine + 2 L-alanine + 32 ADP + 10 L-arginine + L-serine + L-threonine + L-tryptophan + L-leucine + 7 L-lysine + L-valine in the cytoplasm. r_YDL184C_subunit_degradation, no gene assigned.
- YDL191W_peptide -> YDL191W_folding in the cytoplasm. YDL191W folding into c, no gene assigned.
- YDL191W_folding -> YDL191W_misfolding in the cytoplasm. YDL191W Misfolding, no gene assigned.
- YDL191W_misfolding -> YDL191W_subunit in the cytoplasm. YDL191W Misfolding, no gene assigned.
- 156 H2O + 156 ATP + YDL191W_subunit -> 156 H+ + 156 phosphate + 8 L-glutamate + 2 L-methionine + 13 L-alanine + 11 L-glutamine + 156 ADP + 2 L-aspartate + 2 L-glycine + 11 L-arginine + L-asparagine + 6 L-serine + L-cysteine + 5 L-isoleucine + 4 L-proline + 6 L-threonine + 4 L-tyrosine + 13 L-leucine + 22 L-lysine + 2 L-phenylalanine + 8 L-valine in the cytoplasm. r_YDL191W_subunit_degradation, no gene assigned.
- YDR012W_peptide -> YDR012W_folding in the cytoplasm. YDR012W folding into c, no gene assigned.
- YDR012W_folding -> YDR012W_misfolding in the cytoplasm. YDR012W Misfolding, no gene assigned.
- YDR012W_misfolding -> YDR012W_subunit in the cytoplasm. YDR012W Misfolding, no gene assigned.
- 470 H2O + 470 ATP + YDR012W_subunit -> 470 H+ + 470 phosphate + 16 L-glutamate + 4 L-methionine + 46 L-alanine + 12 L-glutamine + 470 ADP + 7 L-aspartate + 28 L-glycine + 25 L-arginine + 16 L-asparagine + 25 L-serine + L-cysteine + 10 L-histidine + 15 L-isoleucine + 17 L-proline + 27 L-threonine + 6 L-tryptophan + 6 L-tyrosine + 28 L-leucine + 32 L-lysine + 8 L-phenylalanine + 34 L-valine in the cytoplasm. r_YDR012W_subunit_degradation, no gene assigned.
- YDR025W_peptide -> YDR025W_folding in the cytoplasm. YDR025W folding into c, no gene assigned.
- YDR025W_folding -> YDR025W_misfolding in the cytoplasm. YDR025W Misfolding, no gene assigned.
- YDR025W_misfolding -> YDR025W_subunit in the cytoplasm. YDR025W Misfolding, no gene assigned.
- 202 H2O + 202 ATP + YDR025W_subunit -> 202 H+ + 202 phosphate + 4 L-glutamate + 3 L-methionine + 10 L-alanine + 6 L-glutamine + 202 ADP + 2 L-aspartate + 9 L-glycine + 12 L-arginine + 7 L-asparagine + 9 L-serine + 2 L-cysteine + 5 L-histidine + 10 L-isoleucine + 8 L-proline + 13 L-threonine + L-tryptophan + 6 L-tyrosine + 5 L-leucine + 20 L-lysine + 8 L-phenylalanine + 17 L-valine in the cytoplasm. r_YDR025W_subunit_degradation, no gene assigned.
- YDR064W_peptide -> YDR064W_folding in the cytoplasm. YDR064W folding into c, no gene assigned.
- YDR064W_folding -> YDR064W_misfolding in the cytoplasm. YDR064W Misfolding, no gene assigned.
- YDR064W_misfolding -> YDR064W_subunit in the cytoplasm. YDR064W Misfolding, no gene assigned.
- 196 H2O + 196 ATP + YDR064W_subunit -> 196 H+ + 196 phosphate + 7 L-glutamate + 4 L-methionine + 15 L-alanine + 3 L-glutamine + 196 ADP + 4 L-aspartate + 8 L-glycine + 14 L-arginine + 6 L-asparagine + 14 L-serine + 4 L-histidine + 13 L-isoleucine + 7 L-proline + 5 L-threonine + 2 L-tryptophan + 7 L-tyrosine + 14 L-leucine + 13 L-lysine + 2 L-phenylalanine + 10 L-valine in the cytoplasm. r_YDR064W_subunit_degradation, no gene assigned.
- YDR101C_peptide -> YDR101C_folding in the cytoplasm. YDR101C folding into c, no gene assigned.
- YDR101C_folding -> YDR101C_misfolding in the cytoplasm. YDR101C Misfolding, no gene assigned.
- YDR101C_misfolding -> YDR101C_subunit in the cytoplasm. YDR101C Misfolding, no gene assigned.
- 770 H2O + 770 ATP + YDR101C_subunit -> 770 H+ + 770 phosphate + 34 L-glutamate + 10 L-methionine + 35 L-alanine + 27 L-glutamine + 770 ADP + 31 L-aspartate + 38 L-glycine + 23 L-arginine + 23 L-asparagine + 51 L-serine + 9 L-cysteine + 15 L-histidine + 38 L-isoleucine + 27 L-proline + 52 L-threonine + 6 L-tryptophan + 15 L-tyrosine + 68 L-leucine + 40 L-lysine + 12 L-phenylalanine + 40 L-valine in the cytoplasm. r_YDR101C_subunit_degradation, no gene assigned.
- YDR363W_A_peptide -> YDR363W_A_folding in the cytoplasm. YDR363W_A folding into c, no gene assigned.
- YDR363W_A_folding -> YDR363W_A_misfolding in the cytoplasm. YDR363W_A Misfolding, no gene assigned.
- YDR363W_A_misfolding -> YDR363W_A_subunit in the cytoplasm. YDR363W_A Misfolding, no gene assigned.
- 115 H2O + 115 ATP + YDR363W_A_subunit -> 115 H+ + 115 phosphate + 13 L-glutamate + 2 L-methionine + 7 L-alanine + 4 L-glutamine + 115 ADP + 12 L-aspartate + L-glycine + 2 L-arginine + 8 L-asparagine + 4 L-serine + 5 L-isoleucine + L-proline + 7 L-threonine + 3 L-tryptophan + L-tyrosine + 4 L-leucine + 9 L-lysine + 3 L-phenylalanine + 4 L-valine in the cytoplasm. r_YDR363W_A_subunit_degradation, no gene assigned.
- YDR382W_peptide -> YDR382W_folding in the cytoplasm. YDR382W folding into c, no gene assigned.
- YDR382W_folding -> YDR382W_misfolding in the cytoplasm. YDR382W Misfolding, no gene assigned.
- YDR382W_misfolding -> YDR382W_subunit in the cytoplasm. YDR382W Misfolding, no gene assigned.
- 143 H2O + 143 ATP + YDR382W_subunit -> 143 H+ + 143 phosphate + 16 L-glutamate + 3 L-methionine + 23 L-alanine + 2 L-glutamine + 143 ADP + 7 L-aspartate + 14 L-glycine + L-arginine + 2 L-asparagine + 8 L-serine + 4 L-isoleucine + 2 L-proline + 2 L-threonine + 2 L-tyrosine + 9 L-leucine + 7 L-lysine + 3 L-phenylalanine + 6 L-valine in the cytoplasm. r_YDR382W_subunit_degradation, no gene assigned.
- YDR394W_peptide -> YDR394W_folding in the cytoplasm. YDR394W folding into c, no gene assigned.
- YDR394W_folding -> YDR394W_misfolding in the cytoplasm. YDR394W Misfolding, no gene assigned.
- YDR394W_misfolding -> YDR394W_subunit in the cytoplasm. YDR394W Misfolding, no gene assigned.
- 556 H2O + 556 ATP + YDR394W_subunit -> 556 H+ + 556 phosphate + 33 L-glutamate + 12 L-methionine + 32 L-alanine + 18 L-glutamine + 556 ADP + 31 L-aspartate + 22 L-glycine + 30 L-arginine + 17 L-asparagine + 30 L-serine + 4 L-histidine + 29 L-isoleucine + 19 L-proline + 21 L-threonine + 12 L-tyrosine + 46 L-leucine + 26 L-lysine + 12 L-phenylalanine + 35 L-valine in the cytoplasm. r_YDR394W_subunit_degradation, no gene assigned.
- YDR418W_peptide -> YDR418W_folding in the cytoplasm. YDR418W folding into c, no gene assigned.
- YDR418W_folding -> YDR418W_misfolding in the cytoplasm. YDR418W Misfolding, no gene assigned.
- YDR418W_misfolding -> YDR418W_subunit in the cytoplasm. YDR418W Misfolding, no gene assigned.
- 214 H2O + 214 ATP + YDR418W_subunit -> 214 H+ + 214 phosphate + 12 L-glutamate + 3 L-methionine + 16 L-alanine + 6 L-glutamine + 214 ADP + 8 L-aspartate + 13 L-glycine + 8 L-arginine + 7 L-asparagine + 10 L-serine + L-cysteine + 2 L-histidine + 15 L-isoleucine + 11 L-proline + 6 L-threonine + 2 L-tyrosine + 11 L-leucine + 18 L-lysine + 4 L-phenylalanine + 13 L-valine in the cytoplasm. r_YDR418W_subunit_degradation, no gene assigned.
- YDR427W_peptide -> YDR427W_folding in the cytoplasm. YDR427W folding into c, no gene assigned.
- YDR427W_folding -> YDR427W_misfolding in the cytoplasm. YDR427W Misfolding, no gene assigned.
- YDR427W_misfolding -> YDR427W_subunit in the cytoplasm. YDR427W Misfolding, no gene assigned.
- 510 H2O + 510 ATP + YDR427W_subunit -> 510 H+ + 510 phosphate + 23 L-glutamate + 9 L-methionine + 14 L-alanine + 18 L-glutamine + 510 ADP + 35 L-aspartate + 11 L-glycine + 14 L-arginine + 19 L-asparagine + 35 L-serine + L-cysteine + 8 L-histidine + 28 L-isoleucine + 9 L-proline + 19 L-threonine + 5 L-tryptophan + 14 L-tyrosine + 57 L-leucine + 35 L-lysine + 23 L-phenylalanine + 17 L-valine in the cytoplasm. r_YDR427W_subunit_degradation, no gene assigned.
- YDR447C_peptide -> YDR447C_folding in the cytoplasm. YDR447C folding into c, no gene assigned.
- YDR447C_folding -> YDR447C_misfolding in the cytoplasm. YDR447C Misfolding, no gene assigned.
- YDR447C_misfolding -> YDR447C_subunit in the cytoplasm. YDR447C Misfolding, no gene assigned.
- 176 H2O + 176 ATP + YDR447C_subunit -> 176 H+ + 176 phosphate + 7 L-glutamate + 3 L-methionine + 6 L-alanine + 7 L-glutamine + 176 ADP + 7 L-aspartate + 6 L-glycine + 17 L-arginine + 7 L-asparagine + 10 L-serine + L-cysteine + L-histidine + 7 L-isoleucine + 4 L-proline + 8 L-threonine + 5 L-tyrosine + 15 L-leucine + 14 L-lysine + 2 L-phenylalanine + 10 L-valine in the cytoplasm. r_YDR447C_subunit_degradation, no gene assigned.
- YDR450W_peptide -> YDR450W_folding in the cytoplasm. YDR450W folding into c, no gene assigned.
- YDR450W_folding -> YDR450W_misfolding in the cytoplasm. YDR450W Misfolding, no gene assigned.
- YDR450W_misfolding -> YDR450W_subunit in the cytoplasm. YDR450W Misfolding, no gene assigned.
- 189 H2O + 189 ATP + YDR450W_subunit -> 189 H+ + 189 phosphate + 7 L-glutamate + 3 L-methionine + 7 L-alanine + 8 L-glutamine + 189 ADP + 8 L-aspartate + 10 L-glycine + 16 L-arginine + 9 L-asparagine + 4 L-serine + L-cysteine + 7 L-histidine + 10 L-isoleucine + 2 L-proline + 10 L-threonine + 2 L-tryptophan + 4 L-tyrosine + 15 L-leucine + 11 L-lysine + 3 L-phenylalanine + 10 L-valine in the cytoplasm. r_YDR450W_subunit_degradation, no gene assigned.
- YDR471W_peptide -> YDR471W_folding in the cytoplasm. YDR471W folding into c, no gene assigned.
- YDR471W_folding -> YDR471W_misfolding in the cytoplasm. YDR471W Misfolding, no gene assigned.
- YDR471W_misfolding -> YDR471W_subunit in the cytoplasm. YDR471W Misfolding, no gene assigned.
- 176 H2O + 176 ATP + YDR471W_subunit -> 176 H+ + 176 phosphate + 9 L-glutamate + 2 L-methionine + 12 L-alanine + 4 L-glutamine + 176 ADP + 2 L-aspartate + 8 L-glycine + 8 L-arginine + 3 L-asparagine + 7 L-serine + 6 L-histidine + 4 L-isoleucine + 6 L-proline + 6 L-threonine + L-tryptophan + 4 L-tyrosine + 6 L-leucine + 23 L-lysine + 9 L-phenylalanine + 17 L-valine in the cytoplasm. r_YDR471W_subunit_degradation, no gene assigned.
- YDR500C_peptide -> YDR500C_folding in the cytoplasm. YDR500C folding into c, no gene assigned.
- YDR500C_folding -> YDR500C_misfolding in the cytoplasm. YDR500C Misfolding, no gene assigned.
- YDR500C_misfolding -> YDR500C_subunit in the cytoplasm. YDR500C Misfolding, no gene assigned.
- 114 H2O + 114 ATP + YDR500C_subunit -> 114 H+ + 114 phosphate + 3 L-methionine + 7 L-alanine + 2 L-glutamine + 114 ADP + 9 L-glycine + 11 L-arginine + 4 L-asparagine + 10 L-serine + 4 L-cysteine + 6 L-histidine + 2 L-proline + 9 L-threonine + L-tryptophan + 2 L-tyrosine + 2 L-leucine + 11 L-lysine + 4 L-phenylalanine + 2 L-valine in the cytoplasm. r_YDR500C_subunit_degradation, no gene assigned.
- YEL054C_peptide -> YEL054C_folding in the cytoplasm. YEL054C folding into c, no gene assigned.
- YEL054C_folding -> YEL054C_misfolding in the cytoplasm. YEL054C Misfolding, no gene assigned.
- YEL054C_misfolding -> YEL054C_subunit in the cytoplasm. YEL054C Misfolding, no gene assigned.
- 214 H2O + 214 ATP + YEL054C_subunit -> 214 H+ + 214 phosphate + 12 L-glutamate + 3 L-methionine + 16 L-alanine + 6 L-glutamine + 214 ADP + 8 L-aspartate + 13 L-glycine + 8 L-arginine + 7 L-asparagine + 10 L-serine + L-cysteine + 2 L-histidine + 15 L-isoleucine + 11 L-proline + 6 L-threonine + 2 L-tyrosine + 11 L-leucine + 18 L-lysine + 4 L-phenylalanine + 13 L-valine in the cytoplasm. r_YEL054C_subunit_degradation, no gene assigned.
- YER012W_peptide -> YER012W_folding in the cytoplasm. YER012W folding into c, no gene assigned.
- YER012W_folding -> YER012W_misfolding in the cytoplasm. YER012W Misfolding, no gene assigned.
- YER012W_misfolding -> YER012W_subunit in the cytoplasm. YER012W Misfolding, no gene assigned.
- 257 H2O + 257 ATP + YER012W_subunit -> 257 H+ + 257 phosphate + 11 L-glutamate + 6 L-methionine + 10 L-alanine + 13 L-glutamine + 257 ADP + 17 L-aspartate + 13 L-glycine + 11 L-arginine + 3 L-asparagine + 15 L-serine + L-cysteine + 4 L-histidine + 14 L-isoleucine + 7 L-proline + 8 L-threonine + 11 L-tyrosine + 19 L-leucine + 14 L-lysine + 7 L-phenylalanine + 15 L-valine in the cytoplasm. r_YER012W_subunit_degradation, no gene assigned.
- YER021W_peptide -> YER021W_folding in the cytoplasm. YER021W folding into c, no gene assigned.
- YER021W_folding -> YER021W_misfolding in the cytoplasm. YER021W Misfolding, no gene assigned.
- YER021W_misfolding -> YER021W_subunit in the cytoplasm. YER021W Misfolding, no gene assigned.
- 679 H2O + 679 ATP + YER021W_subunit -> 679 H+ + 679 phosphate + 36 L-glutamate + 14 L-methionine + 22 L-alanine + 20 L-glutamine + 679 ADP + 39 L-aspartate + 12 L-glycine + 19 L-arginine + 35 L-asparagine + 51 L-serine + 7 L-cysteine + 13 L-histidine + 36 L-isoleucine + 11 L-proline + 27 L-threonine + 3 L-tryptophan + 23 L-tyrosine + 71 L-leucine + 40 L-lysine + 21 L-phenylalanine + 24 L-valine in the cytoplasm. r_YER021W_subunit_degradation, no gene assigned.
- YER056C_A_peptide -> YER056C_A_folding in the cytoplasm. YER056C_A folding into c, no gene assigned.
- YER056C_A_folding -> YER056C_A_misfolding in the cytoplasm. YER056C_A Misfolding, no gene assigned.
- YER056C_A_misfolding -> YER056C_A_subunit in the cytoplasm. YER056C_A Misfolding, no gene assigned.
- 157 H2O + 157 ATP + YER056C_A_subunit -> 157 H+ + 157 phosphate + 6 L-glutamate + 2 L-methionine + 11 L-alanine + 6 L-glutamine + 157 ADP + L-aspartate + 7 L-glycine + 13 L-arginine + 4 L-asparagine + 7 L-serine + 4 L-cysteine + 2 L-histidine + 7 L-isoleucine + 4 L-proline + 9 L-threonine + 3 L-tyrosine + 5 L-leucine + 19 L-lysine + 2 L-phenylalanine + 10 L-valine in the cytoplasm. r_YER056C_A_subunit_degradation, no gene assigned.
- YER074W_peptide -> YER074W_folding in the cytoplasm. YER074W folding into c, no gene assigned.
- YER074W_folding -> YER074W_misfolding in the cytoplasm. YER074W Misfolding, no gene assigned.
- YER074W_misfolding -> YER074W_subunit in the cytoplasm. YER074W Misfolding, no gene assigned.
- 175 H2O + 175 ATP + YER074W_subunit -> 175 H+ + 175 phosphate + 8 L-glutamate + 2 L-methionine + 13 L-alanine + 5 L-glutamine + 175 ADP + 6 L-aspartate + 9 L-glycine + 14 L-arginine + 6 L-asparagine + 7 L-serine + L-histidine + 3 L-isoleucine + 3 L-proline + 5 L-threonine + 4 L-tyrosine + 9 L-leucine + 19 L-lysine + 7 L-phenylalanine + 15 L-valine in the cytoplasm. r_YER074W_subunit_degradation, no gene assigned.
- YER094C_peptide -> YER094C_folding in the cytoplasm. YER094C folding into c, no gene assigned.
- YER094C_folding -> YER094C_misfolding in the cytoplasm. YER094C Misfolding, no gene assigned.
- YER094C_misfolding -> YER094C_subunit in the cytoplasm. YER094C Misfolding, no gene assigned.
- 266 H2O + 266 ATP + YER094C_subunit -> 266 H+ + 266 phosphate + 14 L-glutamate + 6 L-methionine + 14 L-alanine + 5 L-glutamine + 266 ADP + 13 L-aspartate + 18 L-glycine + 8 L-arginine + 7 L-asparagine + 16 L-serine + 4 L-cysteine + 2 L-histidine + 14 L-isoleucine + 7 L-proline + 10 L-threonine + L-tryptophan + 8 L-tyrosine + 19 L-leucine + 13 L-lysine + 12 L-phenylalanine + 15 L-valine in the cytoplasm. r_YER094C_subunit_degradation, no gene assigned.
- YER102W_peptide -> YER102W_folding in the cytoplasm. YER102W folding into c, no gene assigned.
- YER102W_folding -> YER102W_misfolding in the cytoplasm. YER102W Misfolding, no gene assigned.
- YER102W_misfolding -> YER102W_subunit in the cytoplasm. YER102W Misfolding, no gene assigned.